408139.4 (emmamglass/ProbioticsAndWomensHealth): Ascorbate and aldarate metabolism
Organism: Leptospira kmetyi
4 reactions and 6 genes.
The model file names no subsystems; reactions are grouped by the subsystem or pathway that their identifiers have in BiGG, VMH, KEGG or MetaCyc, so a group may be only a fragment of its pathway.
The model names genes by KEGG entries, such as con:TQ29_11650. These are probably homologs, not this organism's own genes.

1. L-Galactose:Nad+ 1-Oxidoreductase (rxn07490_c), EC 1.1.1.122, 1.1.1.316
   L-Galactose + NAD ⇌ L-Galactono-1,4-lactone + NADH + H+  (cytosol)
   Genes: con:TQ29_11650

2. D-Glucuronolactone:NAD+ oxidoreductase (rxn02122_c), EC 1.2.1.3
   Glucurone + 2 H2O + NAD ⇌ D-Glucarate + NADH + 3 H+  (cytosol)
   Genes: lkm:EFP84_06865 or sld:T261_0279

3. L-Gulono-1,4-lactone lactonohydrolase (rxn32924_c), EC 3.1.1.17, 3.1.1.25
   L-Gulonolactone + H2O ⇌ Gulonate + H+  (cytosol)
   Genes: xfr:BER92_04810

4. L-ascorbate 6-phosphate lactonase (rxn07492_c), EC 3.1.1.-
   L-Ascorbate 6-phosphate + H2O ⇌ 3-keto-L-gulonate-6-phosphate  (cytosol)
   Genes: plen:EIM92_01785 or saci:Sinac_5692